Coproplasma_avistercoris_corn_gapFilled_adapted (ParkinsonLab/Chicken_microbiome): mycolate biosynthesis
Organism: an organism or community that the file does not name
14 reactions and 1 gene.

reaction | equation | compartment | EC | gene rule | PMID
Butyryl-[acyl-carrier protein]:malonyl-CoA C-acyltransferase(decarboxylating, oxoacyl- and enoyl-reducing) | H+ + NADH + But-2-enoyl-[acyl-carrier protein] => NAD + Butyryl-ACP | cytosol | 1.3.1.9 | k141_355_377_1288 | -
Tetradecanoyl-[acyl-carrier protein]:malonyl-CoA C-acyltransferase(decarboxylating, oxoacyl- and enoyl-reducing) | H+ + NADH + (2E)-Tetradecenoyl-[acp] => NAD + Myristoyl-ACP | cytosol | 1.3.1.9 | k141_355_377_1288 | -
Dodecanoyl-[acyl-carrier protein]:malonyl-CoA C-acyltransferase(decarboxylating, oxoacyl- and enoyl-reducing) | H+ + NADH + (2E)-Dodecenoyl-[acp] => NAD + Dodecanoyl-ACP | cytosol | 1.3.1.9 | k141_355_377_1288 | -
Octanoyl-[acyl-carrier protein]:malonyl-CoA C-acyltransferase(decarboxylating, oxoacyl- and enoyl-reducing) | H+ + NADH + (2E)-Octenoyl-[acp] => NAD + Octanoyl-ACP | cytosol | 1.3.1.9 | k141_355_377_1288 | -
Hexanoyl-[acyl-carrier protein]:malonyl-CoA C-acyltransferase(decarboxylating, oxoacyl- and enoyl-reducing) | H+ + NADH + (2E)-Hexenoyl-[acp] => NAD + Hexanoyl-ACP | cytosol | 1.3.1.9 | k141_355_377_1288 | -
Decanoyl-[acyl-carrier protein]:malonyl-CoA C-acyltransferase(decarboxylating, oxoacyl- and enoyl-reducing) | H+ + NADH + (2E)-Decenoyl-[acp] => NAD + Decanoyl-ACP | cytosol | 1.3.1.9 | k141_355_377_1288 | -
Hexadecanoyl-[acyl-carrier protein]:malonyl-CoA C-acyltransferase(decarboxylating, oxoacyl- and enoyl-reducing) | H+ + NADH + (2E)-Hexadecenoyl-[acp] => NAD + hexadecanoyl-acp | cytosol | 1.3.1.9 | k141_355_377_1288 | -
acyl-[acyl-carrier-protein]:NAD+ oxidoreductase | H+ + NADH + trans-2,3-Dehydroacyl-[acyl-carrier protein] => NAD + Acyl-[acyl-carrier protein] | cytosol | 1.3.1.9 | k141_355_377_1288 | -
rxn07579 | H+ + NADH + (2E)-Octadecenoyl-[acp] => NAD + Stearoyl-[acyl-carrier protein] | cytosol | 1.3.1.9 | k141_355_377_1288 | -
enoyl-[acyl-carrier-protein] reductase (NADH) (n-C12:1) | H+ + NADH + trans-3-cis-5-dodecenoyl-[acyl-carrier protein] <=> NAD + cis-dodec-5-enoyl-[acyl-carrier protein] | cytosol | 1.3.1.9 | k141_355_377_1288 | -
enoyl-[acyl-carrier-protein] reductase (NADH) (n-C14:1) | H+ + NADH + trans-3-cis-7-myristoleoyl-[acyl-carrier protein] <=> NAD + Tetradecenoyl-ACP | cytosol | 1.3.1.9 | k141_355_377_1288 | -
trans hexadecenoyl-[acp] reductase | H+ + NADH + (2E)-Hexadecenoyl-[acp] => NAD + Palmitoyl-ACP | cytosol | 1.3.1.9 | k141_355_377_1288 | -
enoyl-[acyl-carrier-protein] reductase (NADH) (n-C16:1) | H+ + NADH + trans-3-cis-9-palmitoleoyl-[acyl-carrier protein] <=> NAD + Hexadecenoyl-ACP | cytosol | 1.3.1.9 | k141_355_377_1288 | -
enoyl-[acyl-carrier-protein] reductase (NADH) (n-C18:1) | H+ + NADH + trans-3-cis-11-vacceoyl-[acyl-carrier protein] <=> NAD + Octadecenoyl-ACP | cytosol | 1.3.1.9 | k141_355_377_1288 | -